EMBL GEMs Intestinibacter bartlettii DSM 16795: Nucleotide Metabolism
Organism: Intestinibacter bartlettii DSM 16795
3 reactions and 3 genes.
The model file names no subsystems; reactions are grouped by the subsystem or pathway that their identifiers have in BiGG, VMH, KEGG or MetaCyc, so a group may be only a fragment of its pathway.

- AMP + Inorganic triphosphate <-> ADP + Diphosphate in the cytosol. Adenylate kinase (Inorganic triphosphate) (EC 2.7.4.3), encoded by NQ514_RS01695 [WP_007285307_1].
- ATP + Ammonium + UTP -> ADP + CTP + 2 H+ + Phosphate in the cytosol. CTP synthase  NH3 (EC 6.3.4.2), encoded by pyrG [WP_007287165_1].
- H+ + H2O + 5-Methylcytosine <-> Ammonium + Thymine in the cytosol. 5-Methylcytosine aminohydrolase (EC 3.5.4.1), encoded by NQ514_RS01095 [WP_007285684_1].

Genes: NQ514_RS01695, pyrG, NQ514_RS01095